# Biosynthesis of secondary metabolites - Phaeobacter inhibens DSM 17395 (part 2 of 3)
KEGG pathway pga01110
Organism: Phaeobacter inhibens DSM 17395 (Prokaryotes > Bacteria > Alphaproteobacteria > Phaeobacter)
Genes are placed on KEGG's reference pathway by orthology. The organism may not use every step.

[Ubiquinone biosynthesis, prokaryotes, chorismate (+ polyprenyl-PP) => ubiquinol (module M00117, partly present)]
(6) 2-Polyprenyl-6-methoxyphenol <=> 2-Methoxy-6-all-trans-polyprenyl-1,4-benzoquinol. 2-Polyprenyl-6-methoxyphenol + Oxygen <=> 2-Methoxy-6-all-trans-polyprenyl-1,4-benzoquinol + H2O (R12658, EC 1.14.13.-). Catalysed by 2-octaprenyl-6-methoxyphenol hydroxylase: PGA1_c06620, PGA1_c33260.
(7) 2-Methoxy-6-all-trans-polyprenyl-1,4-benzoquinol <=> 5-Methoxy-2-methyl-3-(all-trans-polyprenyl)benzene-1,4-diol. S-Adenosyl-L-methionine + 2-Methoxy-6-all-trans-polyprenyl-1,4-benzoquinol <=> S-Adenosyl-L-homocysteine + 5-Methoxy-2-methyl-3-(all-trans-polyprenyl)benzene-1,4-diol (R09737, EC 2.1.1.201). Catalysed by demethylmenaquinone methyltransferase / 2-methoxy-6-polyprenyl-1,4-benzoquinol methylase: ubiE (PGA1_c36480).
(8) 5-Methoxy-2-methyl-3-(all-trans-polyprenyl)benzene-1,4-diol <=> 3-Demethylubiquinol. Reaction R12067. No gene is listed for this step.
(9) 3-Demethylubiquinol <=> Ubiquinol. S-Adenosyl-L-methionine + 3-Demethylubiquinol <=> S-Adenosyl-L-homocysteine + Ubiquinol (R12657, EC 2.1.1.64). Catalysed by 2-polyprenyl-6-hydroxyphenyl methylase / 3-demethylubiquinone-9 3-methyltransferase: ubiG.

[Threonine biosynthesis, aspartate => homoserine => threonine (module M00018, partly present)]
(1) L-Aspartate <=> 4-Phospho-L-aspartate. Reaction R00480 (lysC), as in step 1 of module M00527.
(2) 4-Phospho-L-aspartate <=> L-Aspartate 4-semialdehyde. Reaction R02291 (asd), as in step 2 of module M00527.
(3) L-Aspartate 4-semialdehyde <=> L-Homoserine. L-Homoserine + NAD+ <=> L-Aspartate 4-semialdehyde + NADH + H+ (R01773, EC 1.1.1.3). Catalysed by homoserine dehydrogenase: hom (PGA1_c08650). Alternatively: L-Homoserine + NADP+ <=> L-Aspartate 4-semialdehyde + NADPH + H+ (R01775, EC 1.1.1.3). Catalysed by homoserine dehydrogenase: hom.
(4) L-Homoserine <=> O-Phospho-L-homoserine. Reaction R01771. No gene is listed for this step.
(5) O-Phospho-L-homoserine <=> L-Threonine. O-Phospho-L-homoserine + H2O <=> L-Threonine + Orthophosphate (R01466, EC 4.2.3.1). Catalysed by threonine synthase: thrC (PGA1_c06310).

[Ornithine-ammonia cycle (module M00978, partly present)]
(1) Ammonia <=> L-Glutamine. ATP + L-Glutamate + Ammonia <=> ADP + Orthophosphate + L-Glutamine (R00253, EC 6.3.1.2). Catalysed by glutamine synthetase: PGA1_c05550, puuA1 (PGA1_c11520), puuA2 (PGA1_c11540), glnA (PGA1_c18720), PGA1_c23340, PGA1_c27180.
(2) L-Glutamine <=> Carbamoyl phosphate. 2 ATP + L-Glutamine + HCO3- + H2O <=> 2 ADP + Orthophosphate + L-Glutamate + Carbamoyl phosphate (R00575, EC 6.3.5.5). Catalysed by carbamoyl-phosphate synthase large subunit: carB (PGA1_c24560); carbamoyl-phosphate synthase small subunit: carA (PGA1_c06670).
(3) Carbamoyl phosphate <=> L-Citrulline. Carbamoyl phosphate + L-Ornithine <=> Orthophosphate + L-Citrulline (R01398, EC 2.1.3.3). Catalysed by ornithine carbamoyltransferase: argF (PGA1_c24220).
(4) L-Citrulline <=> N-(L-Arginino)succinate. ATP + L-Citrulline + L-Aspartate <=> AMP + Diphosphate + N-(L-Arginino)succinate (R01954, EC 6.3.4.5). Catalysed by argininosuccinate synthase: argG (PGA1_c34920).
(5) N-(L-Arginino)succinate <=> L-Arginine. N-(L-Arginino)succinate <=> Fumarate + L-Arginine (R01086, EC 4.3.2.1). Catalysed by argininosuccinate lyase: argH (PGA1_c03450).
(6) L-Arginine <=> CO2 + Ammonia. Reaction R13308. No gene is listed for this step.

[Phenylalanine biosynthesis, chorismate => phenylpyruvate => phenylalanine (module M00024, partly present)]
(1) Chorismate <=> Prephenate (R01715, EC 5.4.99.5). Catalysed by chorismate mutase: PGA1_c00590.
(2) Prephenate <=> Phenylpyruvate. Prephenate <=> Phenylpyruvate + H2O + CO2 (R01373, EC 4.2.1.51). Catalysed by prephenate dehydratase: PGA1_c30200.
(3) Phenylpyruvate <=> L-Phenylalanine. L-Phenylalanine + 2-Oxoglutarate <=> Phenylpyruvate + L-Glutamate (R00694, EC 2.6.1.1, 2.6.1.9). Catalysed by aspartate aminotransferase: aatA (PGA1_c21250); aspartate aminotransferase: tyrB (PGA1_c29420); histidinol-phosphate aminotransferase: PGA1_c23930, hisC.

[Pantothenate biosynthesis, valine/L-aspartate => pantothenate (module M00119, partly present)]
(1) L-Valine <=> 3-Methyl-2-oxobutanoic acid. Reaction R01214 (PGA1_c04020, ilvE, PGA1_c34960), as in step 5 of module M00019.
(2) 3-Methyl-2-oxobutanoic acid <=> 2-Dehydropantoate. 5,10-Methylenetetrahydrofolate + 3-Methyl-2-oxobutanoic acid + H2O <=> Tetrahydrofolate + 2-Dehydropantoate (R01226, EC 2.1.2.11). Catalysed by 3-methyl-2-oxobutanoate hydroxymethyltransferase: panB (PGA1_c32050).
(3) 2-Dehydropantoate <=> (R)-Pantoate. Reaction R02472. No gene is listed for this step.
(4) New starting compound: L-Aspartate <=> beta-Alanine. Reaction R00489. No gene is listed for this step.
(5) (R)-Pantoate + beta-Alanine <=> Pantothenate. ATP + (R)-Pantoate + beta-Alanine <=> AMP + Diphosphate + Pantothenate (R02473, EC 6.3.2.1). Catalysed by pantoate--beta-alanine ligase: panC (PGA1_c32040).

[Further reactions]
Delta7-Avenasterol <=> 5-Dehydroavenasterol. Delta7-Avenasterol + 2 Ferrocytochrome b5 + Oxygen + 2 H+ <=> 5-Dehydroavenasterol + 2 Ferricytochrome b5 + 2 H2O (R07486, EC 1.14.19.20). Catalysed by Delta7-sterol 5-desaturase: PGA1_c26100.
Episterol <=> 5-Dehydroepisterol. Episterol + 2 Ferrocytochrome b5 + Oxygen + 2 H+ <=> 5-Dehydroepisterol + 2 Ferricytochrome b5 + 2 H2O (R07491, EC 1.14.19.20). Catalysed by Delta7-sterol 5-desaturase: PGA1_c26100.
3-Oxo-OPC8-CoA <=> OPC6-CoA. OPC6-CoA + Acetyl-CoA <=> CoA + 3-Oxo-OPC8-CoA (R07891, EC 2.3.1.16). Catalysed by acetyl-CoA acyltransferase: fadA1 (PGA1_c04120), fadA3 (PGA1_c22730).
3-Oxo-OPC6-CoA <=> OPC4-CoA. OPC4-CoA + Acetyl-CoA <=> CoA + 3-Oxo-OPC6-CoA (R07895, EC 2.3.1.16). Catalysed by acetyl-CoA acyltransferase: fadA1, fadA3.
3-Oxo-OPC4-CoA <=> (+)-7-Isojasmonic acid CoA. (+)-7-Isojasmonic acid CoA + Acetyl-CoA <=> CoA + 3-Oxo-OPC4-CoA (R07899, EC 2.3.1.16). Catalysed by acetyl-CoA acyltransferase: fadA1, fadA3.
Geranylgeranyl diphosphate <=> Prephytoene diphosphate. 2 Geranylgeranyl diphosphate <=> Diphosphate + Prephytoene diphosphate (R02065, EC 2.5.1.32). Catalysed by 15-cis-phytoene synthase: PGA1_c16450.
Prephytoene diphosphate <=> 15-cis-Phytoene. Prephytoene diphosphate <=> Diphosphate + 15-cis-Phytoene (R04218, EC 2.5.1.32). Catalysed by 15-cis-phytoene synthase: PGA1_c16450.
Acetyl-CoA <=> Acetoacetyl-CoA. 2 Acetyl-CoA <=> CoA + Acetoacetyl-CoA (R00238, EC 2.3.1.16, 2.3.1.9). Catalysed by acetyl-CoA C-acetyltransferase: phaA (PGA1_c03400), fadA1, fadA2 (PGA1_c12030), fadA3, PGA1_c33180, phbA (PGA1_c34350).
5-Methylphenazine-1-carboxylate <=> Pyocyanine. 5-Methylphenazine-1-carboxylate + NADH + Oxygen <=> Pyocyanine + NAD+ + CO2 + H2O (R11346, EC 1.14.13.218). Catalysed by 5-methylphenazine-1-carboxylate 1-monooxygenase: PGA1_c32020.
2-Phosphoglycolate <=> Glycolate. 2-Phosphoglycolate + H2O <=> Glycolate + Orthophosphate (R01334, EC 3.1.3.18). Catalysed by phosphoglycolate phosphatase: PGA1_c01960, PGA1_c08560, PGA1_c10250.
Glycolate + Oxygen <=> Glyoxylate + Hydrogen peroxide (R00475, EC 1.1.3.15). Catalysed by glycolate dehydrogenase FAD-linked subunit: glcD (PGA1_c29720); glycolate dehydrogenase FAD-binding subunit: glcE (PGA1_c29710); glycolate dehydrogenase iron-sulfur subunit: glcF (PGA1_c29700).
Glyoxylate + L-Glutamate <=> 2-Oxoglutarate + Glycine. Glycine + 2-Oxoglutarate <=> Glyoxylate + L-Glutamate (R00372, EC 2.6.1.44). Catalysed by alanine-glyoxylate transaminase / serine-glyoxylate transaminase / serine-pyruvate transaminase: PGA1_c23940.
Glycine <=> L-Serine. 5,10-Methylenetetrahydrofolate + Glycine + H2O <=> Tetrahydrofolate + L-Serine (R00945, EC 2.1.2.1). Catalysed by glycine hydroxymethyltransferase: glyA (PGA1_c11870), PGA1_c24580.
L-Serine + Glyoxylate <=> Hydroxypyruvate + Glycine (R00588, EC 2.6.1.45). Catalysed by alanine-glyoxylate transaminase / serine-glyoxylate transaminase / serine-pyruvate transaminase: PGA1_c23940.
Hydroxypyruvate <=> D-Glycerate. D-Glycerate + NAD+ <=> Hydroxypyruvate + NADH + H+ (R01388, EC 1.1.1.26, 1.1.1.81). Catalysed by glyoxylate reductase: gyaR2 (PGA1_c28260); glyoxylate/hydroxypyruvate reductase: PGA1_c26570.
Hydroxypyruvate <=> D-Glycerate. D-Glycerate + NADP+ <=> Hydroxypyruvate + NADPH + H+ (R01392, EC 1.1.1.79, 1.1.1.81). Catalysed by glyoxylate/hydroxypyruvate reductase: PGA1_c26570.
Glycine <=> Ammonia. Glycine + Tetrahydrofolate + NAD+ <=> 5,10-Methylenetetrahydrofolate + Ammonia + CO2 + NADH + H+ (R01221, EC 1.4.1.27). Catalysed by glycine cleavage system P protein (glycine dehydrogenase): gcvP (PGA1_78p00310); dihydrolipoyl dehydrogenase: lpdA (PGA1_78p00260), lpd2 (PGA1_c03550), lpdA2 (PGA1_c17390), lpdA3 (PGA1_c23190); glycine cleavage system T protein (aminomethyltransferase): gcvT (PGA1_78p00290); glycine cleavage system H protein: gcvH (PGA1_78p00300), gcvH (PGA1_c05560).
Demethylmenaquinol <=> Menaquinol. Demethylmenaquinol + S-Adenosyl-L-methionine <=> Menaquinol + S-Adenosyl-L-homocysteine (R09736, EC 2.1.1.163). Catalysed by demethylmenaquinone methyltransferase / 2-methoxy-6-polyprenyl-1,4-benzoquinol methylase: ubiE.
D-Fructose 6-phosphate <=> D-Mannose 6-phosphate. D-Mannose 6-phosphate <=> D-Fructose 6-phosphate (R00772, EC 5.3.1.8). Catalysed by mannose-1-phosphate guanylyltransferase / mannose-6-phosphate isomerase: PGA1_65p00290, PGA1_c19710.
D-Mannose 6-phosphate <=> D-Mannose 1-phosphate (R01818, EC 5.4.2.8). Catalysed by phosphomannomutase / phosphoglucomutase: algC (PGA1_c24340).
D-Mannose 1-phosphate <=> GDP-mannose. GTP + D-Mannose 1-phosphate <=> Diphosphate + GDP-mannose (R00885, EC 2.7.7.13). Catalysed by mannose-1-phosphate guanylyltransferase / mannose-6-phosphate isomerase: PGA1_65p00290, PGA1_c19710.
Glycine <=> 5-Aminolevulinate. Succinyl-CoA + Glycine <=> 5-Aminolevulinate + CoA + CO2 (R00830, EC 2.3.1.37). Catalysed by 5-aminolevulinate synthase: hemA (PGA1_c20350).
Uroporphyrinogen III <=> Precorrin 2. 2 S-Adenosyl-L-methionine + Uroporphyrinogen III <=> 2 S-Adenosyl-L-homocysteine + Precorrin 2 (R03194, EC 2.1.1.107). Catalysed by uroporphyrin-III C-methyltransferase: cobA1 (PGA1_c08070), cobA2 (PGA1_c20740).
Anthranilate <=> Anthraniloyl-CoA. ATP + Anthranilate + CoA <=> AMP + Diphosphate + Anthraniloyl-CoA (R00982, EC 6.2.1.32). Catalysed by 2-aminobenzoate-CoA ligase: PGA1_c23440.
Anthraniloyl-CoA <=> 2-Methylquinolin-4-ol. Anthraniloyl-CoA + 2 Malonyl-CoA <=> 2-Methylquinolin-4-ol + 3 CO2 + 3 CoA (R12049, EC 2.3.1.-). Catalysed by acyl carrier protein: PGA1_c13750, PGA1_c15990, acpP (PGA1_c17920).
Indoleglycerol phosphate <=> Indole. Indoleglycerol phosphate <=> Indole + D-Glyceraldehyde 3-phosphate (R02340, EC 4.2.1.20). Catalysed by tryptophan synthase alpha chain: trpA; tryptophan synthase beta chain: trpB.
L-Methionine <=> S-Adenosyl-L-methionine. Orthophosphate + Diphosphate + S-Adenosyl-L-methionine <=> ATP + L-Methionine + H2O (R00177, EC 2.5.1.6). Catalysed by S-adenosylmethionine synthetase: metK (PGA1_c04780).
L-Tryptophan <=> Tryptamine. L-Tryptophan <=> Tryptamine + CO2 (R00685, EC 4.1.1.105, 4.1.1.28). Catalysed by aromatic-L-amino-acid/L-tryptophan decarboxylase: PGA1_c21340, PGA1_c31390.
L-Arogenate <=> L-Tyrosine. L-Arogenate + NAD+ <=> L-Tyrosine + CO2 + NADH + H+ (R00732, EC 1.3.1.43). Catalysed by cyclohexadieny/prephenate dehydrogenase: tyrC (PGA1_c25230).
L-Ornithine <=> D-Ornithine (R00672, EC 5.1.1.12). Catalysed by ornithine racemase: PGA1_c17610.
L-Arogenate <=> L-Phenylalanine. L-Arogenate <=> L-Phenylalanine + H2O + CO2 (R00691, EC 4.2.1.51). Catalysed by prephenate dehydratase: PGA1_c30200.
L-Glutamate + L-Cysteine => gamma-L-Glutamyl-L-cysteine. ATP + L-Glutamate + L-Cysteine <=> ADP + Orthophosphate + gamma-L-Glutamyl-L-cysteine (R00894, EC 6.3.2.2). Catalysed by glutamate---cysteine ligase: PGA1_c02980.
trans,trans-Farnesyl diphosphate <=> di-trans,poly-cis-Undecaprenyl diphosphate. trans,trans-Farnesyl diphosphate + 8 Isopentenyl diphosphate <=> di-trans,poly-cis-Undecaprenyl diphosphate + 8 Diphosphate (R06447, EC 2.5.1.31). Catalysed by undecaprenyl diphosphate synthase: uppS (PGA1_c14230).
trans,trans-Farnesyl diphosphate <=> all-trans-Octaprenyl diphosphate. trans,trans-Farnesyl diphosphate + 5 Isopentenyl diphosphate <=> all-trans-Octaprenyl diphosphate + 5 Diphosphate (R09248, EC 2.5.1.90). Catalysed by octaprenyl-diphosphate synthase: ispB (PGA1_c03350).
Acyl-carrier protein + Malonyl-CoA <=> Malonyl-[acyl-carrier protein]. Malonyl-CoA + Acyl-carrier protein <=> CoA + Malonyl-[acyl-carrier protein] (R01626, EC 2.3.1.39). Catalysed by [acyl-carrier-protein] S-malonyltransferase: fabD (PGA1_c17940), PGA1_c33630.
Acetyl-CoA <=> Malonyl-CoA. ATP + Acetyl-CoA + HCO3- <=> ADP + Orthophosphate + Malonyl-CoA (R00742, EC 6.4.1.2). Catalysed by acetyl-CoA carboxylase, biotin carboxylase subunit: accC (PGA1_c12600); acetyl-CoA carboxylase carboxyl transferase subunit alpha: accA (PGA1_c30540); acetyl-CoA carboxylase carboxyl transferase subunit beta: accD (PGA1_c31690); acetyl-CoA carboxylase biotin carboxyl carrier protein: accB (PGA1_c12610).
Acetaldehyde <=> Acetate. Acetaldehyde + NAD+ + H2O <=> Acetate + NADH + H+ (R00710, EC 1.2.1.3). Catalysed by aldehyde dehydrogenase (NAD+): betB (PGA1_262p00230), PGA1_262p01380, PGA1_78p00120, PGA1_c32120, PGA1_c32800, PGA1_c33040.
Acetate <=> Acetyl-CoA. ATP + Acetate + CoA <=> AMP + Diphosphate + Acetyl-CoA (R00235, EC 6.2.1.1). Catalysed by acetyl-CoA synthetase: acsA (PGA1_c10300), acs (PGA1_c12950).
Propanoyl-CoA + Acetyl-CoA <=> 2-Methylacetoacetyl-CoA. Propanoyl-CoA + Acetyl-CoA <=> CoA + 2-Methylacetoacetyl-CoA (R00927, EC 2.3.1.16). Catalysed by acetyl-CoA acyltransferase: fadA1, fadA3.
cis-beta-D-Glucosyl-2-hydroxycinnamate <=> cis-2-Hydroxycinnamate. cis-beta-D-Glucosyl-2-hydroxycinnamate + H2O <=> cis-2-Hydroxycinnamate + D-Glucose (R04998, EC 3.2.1.21). Catalysed by beta-glucosidase: bglA (PGA1_c07840).
Malonyl-CoA <=> Dodecanoyl-[acyl-carrier protein]. Malonyl-CoA + Acetyl-CoA <=> Dodecanoyl-[acyl-carrier protein] (R11671). Catalysed by 3-oxoacyl-[acyl-carrier protein] reductase: PGA1_c10650, fabG (PGA1_c17930), PGA1_c31980; enoyl-[acyl-carrier protein] reductase I: fabI1 (PGA1_c04640), fabI2 (PGA1_c16810); [acyl-carrier-protein] S-malonyltransferase: fabD, PGA1_c33630.
4-Hydroxybenzoyl-CoA <=> 4-Hydroxybenzoate. 4-Hydroxybenzoyl-CoA + H2O <=> 4-Hydroxybenzoate + CoA (R01301, EC 3.1.2.23). Catalysed by 4-hydroxybenzoyl-CoA thioesterase: PGA1_c33890.
L-Aspartate <=> Oxaloacetate. L-Aspartate + 2-Oxoglutarate <=> Oxaloacetate + L-Glutamate (R00355, EC 2.6.1.1). Catalysed by aspartate aminotransferase: aatA; aspartate aminotransferase: tyrB.
Oxaloacetate <=> Phosphoenolpyruvate. ATP + Oxaloacetate <=> ADP + Phosphoenolpyruvate + CO2 (R00341, EC 4.1.1.49). Catalysed by phosphoenolpyruvate carboxykinase (ATP): pckA (PGA1_c01140).
Pyruvate <=> Phosphoenolpyruvate. ATP + Pyruvate <=> ADP + Phosphoenolpyruvate (R00200, EC 2.7.1.40). Catalysed by pyruvate kinase: pykA (PGA1_c06970).
Pyruvate <=> Acetyl-CoA. Pyruvate + CoA + NAD+ <=> Acetyl-CoA + CO2 + NADH + H+ (R00209, EC 1.2.1.104). Catalysed by pyruvate dehydrogenase E1 component subunit alpha: pdhA (PGA1_c17550); pyruvate dehydrogenase E1 component subunit beta: pdhB (PGA1_c17560); pyruvate dehydrogenase E1 component: PGA1_c16590, PGA1_c19410; dihydrolipoyl dehydrogenase: lpdA, lpd2, lpdA2, lpdA3; pyruvate dehydrogenase E2 component (dihydrolipoyllysine-residue acetyltransferase): pdhC (PGA1_c17570).
Sinapyl alcohol <=> Syringyl lignin (R03919, EC 1.11.1.21). Catalysed by catalase-peroxidase: katG (PGA1_78p00050).
3,4-Dihydroxy-L-phenylalanine <=> Dopamine. 3,4-Dihydroxy-L-phenylalanine <=> Dopamine + CO2 (R02080, EC 4.1.1.28). Catalysed by aromatic-L-amino-acid/L-tryptophan decarboxylase: PGA1_c21340, PGA1_c31390.
L-Tyrosine <=> 3-(4-Hydroxyphenyl)pyruvate. L-Tyrosine + 2-Oxoglutarate <=> 3-(4-Hydroxyphenyl)pyruvate + L-Glutamate (R00734, EC 2.6.1.1, 2.6.1.9). Catalysed by aspartate aminotransferase: aatA; aspartate aminotransferase: tyrB; histidinol-phosphate aminotransferase: PGA1_c23930, hisC.
L-Tyrosine <=> Tyramine. L-Tyrosine <=> Tyramine + CO2 (R00736, EC 4.1.1.28). Catalysed by aromatic-L-amino-acid/L-tryptophan decarboxylase: PGA1_c21340, PGA1_c31390.
Coniferyl alcohol <=> Guaiacyl lignin (R02596, EC 1.11.1.21). Catalysed by catalase-peroxidase: katG.
4-Coumaryl alcohol <=> p-Hydroxyphenyl lignin (R04007, EC 1.11.1.21). Catalysed by catalase-peroxidase: katG.
Dimethylallyl diphosphate <=> tRNA containing 6-isopentenyladenosine. Dimethylallyl diphosphate + tRNA adenine <=> Diphosphate + tRNA containing 6-isopentenyladenosine (R01122, EC 2.5.1.75). Catalysed by tRNA dimethylallyltransferase: miaA (PGA1_c14200).
Dimethylallyl diphosphate <=> 1-Hydroxy-2-methyl-2-butenyl 4-diphosphate. Dimethylallyl diphosphate + 2 Oxidized ferredoxin + H2O <=> 1-Hydroxy-2-methyl-2-butenyl 4-diphosphate + 2 Reduced ferredoxin + 2 H+ (R08210, EC 1.17.7.4). Catalysed by 4-hydroxy-3-methylbut-2-en-1-yl diphosphate reductase: ispH.
Phenazine-1-carboxylate <=> 1-Hydroxyphenazine. Phenazine-1-carboxylate + NADH + Oxygen + H+ <=> 1-Hydroxyphenazine + NAD+ + CO2 + H2O (R11578, EC 1.14.13.218). Catalysed by 5-methylphenazine-1-carboxylate 1-monooxygenase: PGA1_c32020.
Isochorismate <=> Salicylate. Isochorismate <=> Salicylate + Pyruvate (R06602, EC 4.2.99.21). Catalysed by isochorismate pyruvate lyase: PGA1_c06000.
Diacetyl <=> (S)-Acetoin. Diacetyl + NADH + H+ <=> (S)-Acetoin + NAD+ (R09078, EC 1.1.1.304). Catalysed by meso-butanediol dehydrogenase / (S,S)-butanediol dehydrogenase / diacetyl reductase: PGA1_c23090.
L-Valine <=> 3-Methyl-2-oxobutanoic acid. L-Valine + H2O + NAD+ <=> 3-Methyl-2-oxobutanoic acid + Ammonia + NADH + H+ (R01434, EC 1.4.1.9). Catalysed by leucine dehydrogenase: ldh (PGA1_c20500).
L-Isoleucine <=> (S)-3-Methyl-2-oxopentanoic acid. L-Isoleucine + NAD+ + H2O <=> (S)-3-Methyl-2-oxopentanoic acid + Ammonia + NADH + H+ (R02196, EC 1.4.1.9). Catalysed by leucine dehydrogenase: ldh.
2-Oxoglutarate <=> Succinyl-CoA. 2-Oxoglutarate + CoA + NAD+ <=> Succinyl-CoA + CO2 + NADH + H+ (R08549, EC 1.2.1.105). Catalysed by 2-oxoglutarate dehydrogenase E1 component: sucA (PGA1_c03600); dihydrolipoyl dehydrogenase: lpdA, lpd2, lpdA2, lpdA3; 2-oxoglutarate dehydrogenase E2 component (dihydrolipoamide succinyltransferase): sucB (PGA1_c03590).
L-Glutamate <=> 2-Oxoglutarate. 2 L-Glutamate + NADP+ <=> L-Glutamine + 2-Oxoglutarate + NADPH + H+ (R00114, EC 1.4.1.13). Catalysed by glutamate synthase (NADPH) large chain: gltB (PGA1_c36100); glutamate synthase (NADPH) small chain: gltD (PGA1_c36090).
L-Glutamate <=> L-Glutamyl 5-phosphate. ATP + L-Glutamate <=> ADP + L-Glutamyl 5-phosphate (R00239, EC 2.7.2.11). Catalysed by glutamate 5-kinase: proB (PGA1_c15510).
L-Glutamate <=> N-Acetyl-L-glutamate. Acetyl-CoA + L-Glutamate <=> CoA + N-Acetyl-L-glutamate (R00259, EC 2.3.1.1). Catalysed by glutamate N-acetyltransferase / amino-acid N-acetyltransferase: argJ (PGA1_c34600).
N-Acetyl-L-glutamate <=> N-Acetyl-L-glutamate 5-phosphate. ATP + N-Acetyl-L-glutamate <=> ADP + N-Acetyl-L-glutamate 5-phosphate (R02649, EC 2.7.2.8). Catalysed by acetylglutamate kinase: argB (PGA1_c02050).
Uroporphyrinogen I <=> Coproporphyrinogen I. Uroporphyrinogen I <=> Coproporphyrinogen I + 4 CO2 (R04972, EC 4.1.1.37). Catalysed by uroporphyrinogen decarboxylase: hemE.
Heme <=> Heme O. Heme + H2O + trans,trans-Farnesyl diphosphate <=> Heme O + Diphosphate (R07411, EC 2.5.1.141). Catalysed by heme o synthase: ctaB (PGA1_c06260).
Heme O <=> Heme A. Heme O + H2O + 2 Acceptor <=> Heme A + 2 Reduced acceptor (R07412, EC 1.17.99.9). Catalysed by heme a synthase: ctaA (PGA1_c15110).
3-Phospho-D-glycerate <=> 3-Phospho-D-glyceroyl phosphate. ATP + 3-Phospho-D-glycerate <=> ADP + 3-Phospho-D-glyceroyl phosphate (R01512, EC 2.7.2.3). Catalysed by phosphoglycerate kinase: pgk (PGA1_c17530).
3-Phospho-D-glycerate <=> 3-Phosphonooxypyruvate. 3-Phospho-D-glycerate + NAD+ <=> 3-Phosphonooxypyruvate + NADH + H+ (R01513, EC 1.1.1.95). Catalysed by D-3-phosphoglycerate dehydrogenase / 2-oxoglutarate reductase: serA (PGA1_c36140).
L-Serine <=> Pyruvate. L-Serine <=> Pyruvate + Ammonia (R00220, EC 4.3.1.17, 4.3.1.19). Catalysed by L-serine dehydratase: tdcG (PGA1_c23770); threonine dehydratase: PGA1_c04590, ilvA (PGA1_c34900), PGA1_c36290.
L-Serine <=> O-Phospho-L-serine. O-Phospho-L-serine + H2O <=> L-Serine + Orthophosphate (R00582, EC 3.1.3.3). Catalysed by phosphoserine phosphatase: serB (PGA1_c36160).
O-Phospho-L-serine <=> 3-Phosphonooxypyruvate. O-Phospho-L-serine + 2-Oxoglutarate <=> 3-Phosphonooxypyruvate + L-Glutamate (R04173, EC 2.6.1.52). Catalysed by phosphoserine aminotransferase: serC (PGA1_c36150).
L-Cystathionine <=> L-Homocysteine. L-Cystathionine + H2O <=> L-Homocysteine + Ammonia + Pyruvate (R01286, EC 4.4.1.13). Catalysed by cysteine-S-conjugate beta-lyase: patB (PGA1_c00860).
L-Homocysteine <=> L-Methionine. 5-Methyltetrahydrofolate + L-Homocysteine <=> Tetrahydrofolate + L-Methionine (R00946, EC 2.1.1.13). Catalysed by 5-methyltetrahydrofolate--homocysteine methyltransferase: PGA1_c13370, PGA1_c16040.
2-(2'-Methylthio)ethylmalic acid <=> 3-(2'-Methylthio)ethylmalic acid (R08620, EC 4.2.1.170). Catalysed by 3-isopropylmalate/(R)-2-methylmalate dehydratase large subunit: leuC.
2-Oxo-5-methylthiopentanoic acid <=> Homomethionine. 2-Oxo-5-methylthiopentanoic acid + L-Amino acid <=> Homomethionine + 2-Oxo acid (R08622, EC 2.6.1.-). Catalysed by branched-chain amino acid aminotransferase: PGA1_c04020, ilvE, PGA1_c34960.
L-Homocysteine <=> L-Methionine. 5-Methyltetrahydropteroyltri-L-glutamate + L-Homocysteine <=> Tetrahydropteroyltri-L-glutamate + L-Methionine (R04405, EC 2.1.1.14). Catalysed by 5-methyltetrahydropteroyltriglutamate--homocysteine methyltransferase: PGA1_c27430.
D-Glycerate <=> 2-Phospho-D-glycerate. D-Glycerate + ATP <=> 2-Phospho-D-glycerate + ADP (R08572, EC 2.7.1.165). Catalysed by glycerate 2-kinase: PGA1_c31360.
2-Phospho-D-glycerate <=> Phosphoenolpyruvate. 2-Phospho-D-glycerate <=> Phosphoenolpyruvate + H2O (R00658, EC 4.2.1.11). Catalysed by enolase 1/2/3: eno (PGA1_c11420).
2-Phospho-D-glycerate <=> 3-Phospho-D-glycerate (R01518, EC 5.4.2.12). Catalysed by 2,3-bisphosphoglycerate-independent phosphoglycerate mutase: gpmI (PGA1_c02770).
Ammonia <=> L-Glutamine. L-Glutamine + H2O <=> L-Glutamate + Ammonia (R00256, EC 3.5.1.2, 6.3.5.5). Catalysed by glutaminase: glsA (PGA1_c09550); carbamoyl-phosphate synthase large subunit: carB; carbamoyl-phosphate synthase small subunit: carA; phosphoribosylformylglycinamidine synthase subunit PurQ / glutaminase: purQ (PGA1_c13420).
L-Proline <=> (S)-1-Pyrroline-5-carboxylate. L-Proline + NAD+ <=> (S)-1-Pyrroline-5-carboxylate + NADH + H+ (R01248, EC 1.5.1.2). Catalysed by pyrroline-5-carboxylate reductase: proC (PGA1_c24700).
L-Proline <=> (S)-1-Pyrroline-5-carboxylate. L-Proline + NADP+ <=> (S)-1-Pyrroline-5-carboxylate + NADPH + H+ (R01251, EC 1.5.1.2). Catalysed by pyrroline-5-carboxylate reductase: proC.
L-Proline <=> (S)-1-Pyrroline-5-carboxylate. L-Proline + Quinone <=> (S)-1-Pyrroline-5-carboxylate + Hydroquinone (R01253, EC 1.5.5.2). Catalysed by RHH-type transcriptional regulator, proline utilization regulon repressor / proline dehydrogenase / delta 1-pyrroline-5-carboxylate dehydrogenase: putA (PGA1_c11750).
ATP + Glycerol <=> ADP + sn-Glycerol 3-phosphate (R00847, EC 2.7.1.30). Catalysed by glycerol kinase: glpK (PGA1_c32030).
Links D-Glyceraldehyde and D-Glycerate. D-Glyceraldehyde + NAD+ + H2O <=> D-Glycerate + NADH + H+ (R01752, EC 1.2.1.3). Catalysed by aldehyde dehydrogenase (NAD+): betB, PGA1_262p01380, PGA1_78p00120, PGA1_c32120, PGA1_c32800, PGA1_c33040.
CDP-diacylglycerol <=> Phosphatidylserine. CDP-diacylglycerol + L-Serine <=> CMP + Phosphatidylserine (R01800, EC 2.7.8.8). Catalysed by CDP-diacylglycerol---serine O-phosphatidyltransferase: PGA1_c29620.
Phosphatidylserine <=> Phosphatidylethanolamine. Phosphatidylserine <=> Phosphatidylethanolamine + CO2 (R02055, EC 4.1.1.65). Catalysed by phosphatidylserine decarboxylase: PGA1_c14460.
Phosphatidate <=> CDP-diacylglycerol. CTP + Phosphatidate <=> Diphosphate + CDP-diacylglycerol (R01799, EC 2.7.7.41). Catalysed by phosphatidate cytidylyltransferase: cdsA (PGA1_c14240).
CDP-diacylglycerol <=> Phosphatidylcholine. CDP-diacylglycerol + Choline <=> CMP + Phosphatidylcholine (R05794, EC 2.7.8.24). Catalysed by phosphatidylcholine synthase: pcs (PGA1_c05740).
Phosphatidate <=> 1-Acyl-sn-glycerol 3-phosphate. Phosphatidate + CoA <=> 1-Acyl-sn-glycerol 3-phosphate + Acyl-CoA (R02241, EC 2.3.1.51). Catalysed by 1-acyl-sn-glycerol-3-phosphate acyltransferase: PGA1_c03520.
Phosphatidylethanolamine <=> Phosphatidyl-N-methylethanolamine. S-Adenosyl-L-methionine + Phosphatidylethanolamine <=> S-Adenosyl-L-homocysteine + Phosphatidyl-N-methylethanolamine (R02056, EC 2.1.1.17). Catalysed by phosphatidylethanolamine/phosphatidyl-N-methylethanolamine N-methyltransferase: pmtA (PGA1_c29610).
